Transport, periplasmatic in Parabacteroides sp HGS0025
Subsystem of AGORA2 Parabacteroides sp HGS0025, a genome-scale metabolic model of Parabacteroides sp HGS0025, version 2.01. It holds 217 reactions.
Reactions are grouped by the subsystem they have in other AGORA2 strains.

- 1,2-Diacyl-sn-glycerol (dioctadecanoyl, n-C18:0) [extracellular] ⇌ 1,2-Diacyl-sn-glycerol (dioctadecanoyl, n-C18:0) [periplasm]. 1,2-Diacyl-sn-glycerol (dioctadecanoyl, n-C18:0) diffusion extracellular to periplasm, no gene assigned.
- 1,2-Diacyl-sn-glycerol (dioctadecanoyl, n-C18:0) [periplasm] → 1,2-Diacyl-sn-glycerol (dioctadecanoyl, n-C18:0) [cytoplasm]. 1,2 diacylglycerol transport (extracellular to cytoplasm, n-C18:0), periplasmatic, no gene assigned.
- Acetaldehyde [extracellular] ⇌ Acetaldehyde [periplasm]. acetaldehyde diffusion extracellular to periplasm, no gene assigned.
- Acetaldehyde [periplasm] ⇌ Acetaldehyde [cytoplasm]. Acetaldehyde Reversible Transport, periplasmatic, no gene assigned.
- Acetate [extracellular] ⇌ Acetate [periplasm]. acetate diffusion extracellular to periplasm, no gene assigned.
- Acetate [periplasm] ⇌ Acetate [cytoplasm]. acetate transporter, periplasmatic, no gene assigned.
- Adenosine [extracellular] ⇌ Adenosine [periplasm]. Adenosine diffusion extracellular to periplasm, no gene assigned.
- Adenosine [periplasm] + H+ [periplasm] ⇌ Adenosine [cytoplasm] + H+ [cytoplasm]. Adenosine Transport Cnt3, periplasmatic, no gene assigned.
- Adenosylcobalamin [extracellular] ⇌ Adenosylcobalamin [periplasm]. Adenosylcobalamin diffusion extracellular to periplasm, no gene assigned.
- Adenosylcobalamin [periplasm] + ATP [cytoplasm] + H2O [cytoplasm] → Adenosylcobalamin [cytoplasm] + ADP [cytoplasm] + H+ [cytoplasm] + phosphate [cytoplasm]. Adenosylcobalamin transport via ABC system, periplasmatic, no gene assigned.
- D-Alanyl-D-alanine [periplasm] + ATP [cytoplasm] + H2O [cytoplasm] → ADP [cytoplasm] + D-Alanyl-D-alanine [cytoplasm] + H+ [cytoplasm] + phosphate [cytoplasm]. D-alanyl-D-alanine (DalaDala) transport via ABC system, periplasmatic, no gene assigned.
- L-alanyl-L-aspartate [extracellular] ⇌ L-alanyl-L-aspartate [periplasm]. L-alanyl-L-aspartate diffusion extracellular to periplasm, no gene assigned.
- L-alanyl-L-aspartate [periplasm] + ATP [cytoplasm] + H2O [cytoplasm] → ADP [cytoplasm] + L-alanyl-L-aspartate [cytoplasm] + H+ [cytoplasm] + phosphate [cytoplasm]. L-alanyl-L-aspartate transport via ABC system, periplasmatic, no gene assigned.
- L-alanyl-L-glutamine [extracellular] ⇌ L-alanyl-L-glutamine [periplasm]. L-alanyl-L-glutamine diffusion extracellular to periplasm, no gene assigned.
- L-alanyl-L-glutamine [periplasm] + ATP [cytoplasm] + H2O [cytoplasm] → ADP [cytoplasm] + L-alanyl-L-glutamine [cytoplasm] + H+ [cytoplasm] + phosphate [cytoplasm]. L-alanyl-L-glutamine transport via ABC system, periplasmatic, no gene assigned.
- L-alanyl-L-glutamate [extracellular] ⇌ L-alanyl-L-glutamate [periplasm]. L-alanyl-L-glutamate diffusion extracellular to periplasm, no gene assigned.
- L-alanyl-L-glutamate [periplasm] + ATP [cytoplasm] + H2O [cytoplasm] → ADP [cytoplasm] + L-alanyl-L-glutamate [cytoplasm] + H+ [cytoplasm] + phosphate [cytoplasm]. L-alanyl-L-glutamate transport via ABC system, periplasmatic, no gene assigned.
- L-alanylglycine [extracellular] ⇌ L-alanylglycine [periplasm]. L-alanylglycine diffusion extracellular to periplasm, no gene assigned.
- L-alanylglycine [periplasm] + ATP [cytoplasm] + H2O [cytoplasm] → ADP [cytoplasm] + L-alanylglycine [cytoplasm] + H+ [cytoplasm] + phosphate [cytoplasm]. L-alanylglycine transport via ABC system, periplasmatic, no gene assigned.
- L-alanyl-L-histidine [extracellular] ⇌ L-alanyl-L-histidine [periplasm]. L-alanyl-L-histidine diffusion extracellular to periplasm, no gene assigned.
- L-alanyl-L-histidine [periplasm] + ATP [cytoplasm] + H2O [cytoplasm] → ADP [cytoplasm] + L-alanyl-L-histidine [cytoplasm] + H+ [cytoplasm] + phosphate [cytoplasm]. L-alanyl-L-histidine transport via ABC system, periplasmatic, no gene assigned.
- L-alanyl-L-leucine [extracellular] ⇌ L-alanyl-L-leucine [periplasm]. L-alanyl-L-leucine diffusion extracellular to periplasm, no gene assigned.
- L-alanyl-L-leucine [periplasm] + ATP [cytoplasm] + H2O [cytoplasm] → ADP [cytoplasm] + L-alanyl-L-leucine [cytoplasm] + H+ [cytoplasm] + phosphate [cytoplasm]. L-alanyl-L-leucine transport via ABC system, periplasmatic, no gene assigned.
- L-alanyl-L-threonine [extracellular] ⇌ L-alanyl-L-threonine [periplasm]. L-alanyl-L-threonine diffusion extracellular to periplasm, no gene assigned.
- L-alanyl-L-threonine [periplasm] + ATP [cytoplasm] + H2O [cytoplasm] → ADP [cytoplasm] + L-alanyl-L-threonine [cytoplasm] + H+ [cytoplasm] + phosphate [cytoplasm]. L-alanyl-L-threonine transport via ABC system, periplasmatic, no gene assigned.
- Arabinotriose [extracellular] ⇌ Arabinotriose [periplasm]. Arabinotriose diffusion extracellular to periplasm, no gene assigned.
- L-arabinose [extracellular] ⇌ L-arabinose [periplasm]. L-arabinose diffusion extracellular to periplasm, no gene assigned.
- L-arginine [extracellular] ⇌ L-arginine [periplasm]. L-arginine diffusion extracellular to periplasm, no gene assigned.
- L-arginine [periplasm] + H+ [periplasm] → L-arginine [cytoplasm] + H+ [cytoplasm]. L arginine transport in via proton symport, periplasmatic, no gene assigned.
- Arsenobetaine [extracellular] ⇌ Arsenobetaine [periplasm]. Arsenobetaine diffusion extracellular to periplasm, no gene assigned.
- Arsenobetaine [periplasm] + ATP [cytoplasm] + H2O [cytoplasm] → ADP [cytoplasm] + Arsenobetaine [cytoplasm] + H+ [cytoplasm] + phosphate [cytoplasm]. arsenobetaine transport in via ABC system, periplasmatic, no gene assigned.
- L-aspartate [extracellular] ⇌ L-aspartate [periplasm]. L-aspartate diffusion extracellular to periplasm, no gene assigned.
- L-aspartate [periplasm] + H+ [periplasm] ⇌ L-aspartate [cytoplasm] + H+ [cytoplasm]. L-aspartate reversible transport via proton symport, periplasmatic, no gene assigned.
- Biotin [extracellular] ⇌ Biotin [periplasm]. Biotin diffusion extracellular to periplasm, no gene assigned.
- Biotin [periplasm] + H+ [periplasm] ⇌ Biotin [cytoplasm] + H+ [cytoplasm]. Biotin Reversible Transport via Proton Symport, periplasmatic, no gene assigned.
- calcium(2+) [extracellular] ⇌ calcium(2+) [periplasm]. calcium(2+) diffusion extracellular to periplasm (EC 3.6.3.8), no gene assigned.
- calcium(2+) [periplasm] + H+ [cytoplasm] → calcium(2+) [cytoplasm] + H+ [periplasm]. Calcium transport via proton antiport, irreversible, periplasmatic, no gene assigned.
- Cob(I)alamin [extracellular] ⇌ Cob(I)alamin [periplasm]. Cob(I)alamin diffusion extracellular to periplasm, no gene assigned.
- ATP [cytoplasm] + Cob(I)alamin [periplasm] + H2O [cytoplasm] → ADP [cytoplasm] + Cob(I)alamin [cytoplasm] + H+ [cytoplasm] + phosphate [cytoplasm]. Cob(1)alamin transport via ABC system, periplasmatic (EC 3.6.3.33), no gene assigned.
- Cob(II)alamin [extracellular] ⇌ Cob(II)alamin [periplasm]. Cob(II)alamin diffusion extracellular to periplasm, no gene assigned.
- ATP [cytoplasm] + Cob(II)alamin [periplasm] + H2O [cytoplasm] → ADP [cytoplasm] + Cob(II)alamin [cytoplasm] + H+ [cytoplasm] + phosphate [cytoplasm]. Cob(II)alamin transport via ABC system, periplasmatic, no gene assigned.
- ATP [cytoplasm] + Cadmium [cytoplasm] + H2O [cytoplasm] → ADP [cytoplasm] + Cadmium [periplasm] + H+ [cytoplasm] + phosphate [cytoplasm]. cadmium transport out via ABC system, periplasmatic, no gene assigned.
- Cadmium [cytoplasm] + H+ [periplasm] + potassium [periplasm] ⇌ Cadmium [periplasm] + H+ [cytoplasm] + potassium [cytoplasm]. cadmium transport out via antiport, reversible, periplasmatic, no gene assigned.
- Cadmium [extracellular] ⇌ Cadmium [periplasm]. Cadmium diffusion extracellular to periplasm, no gene assigned.
- potassium [periplasm] ⇌ potassium [cytoplasm]. potassium transport via uniport reversible (facilitated diffusion), periplasmatic, no gene assigned.
- H+ [periplasm] + potassium [cytoplasm] → H+ [cytoplasm] + potassium [periplasm]. potassium proton antiporter irreversible, periplasmatic, no gene assigned.
- ATP [cytoplasm] + H2O [cytoplasm] + potassium [periplasm] → ADP [cytoplasm] + H+ [cytoplasm] + potassium [cytoplasm] + phosphate [cytoplasm]. Potassium ABC transporter, periplasmatic (EC 3.6.3.10, 3.6.3.12), no gene assigned.
- H+ [periplasm] + potassium [periplasm] + Zinc [cytoplasm] ⇌ H+ [cytoplasm] + potassium [cytoplasm] + Zinc [periplasm]. ZN2t4, periplasmatic, no gene assigned.
- Zinc [extracellular] ⇌ Zinc [periplasm]. Zinc diffusion extracellular to periplasm, no gene assigned.
- ATP [cytoplasm] + H2O [cytoplasm] + Zinc [periplasm] → ADP [cytoplasm] + H+ [cytoplasm] + phosphate [cytoplasm] + Zinc [cytoplasm]. zinc transport via ABC system, periplasmatic (EC 3.6.3.5), no gene assigned.
- H+ [periplasm] + potassium [periplasm] → H+ [cytoplasm] + potassium [cytoplasm]. potassium irreversible transport  via proton symport, periplasmatic, no gene assigned.
- potassium [extracellular] ⇌ potassium [periplasm]. potassium diffusion extracellular to periplasm, no gene assigned.
- L-cysteinylglycine [extracellular] ⇌ L-cysteinylglycine [periplasm]. L-cysteinylglycine diffusion extracellular to periplasm, no gene assigned.
- ATP [cytoplasm] + L-cysteinylglycine [periplasm] + H2O [cytoplasm] → ADP [cytoplasm] + L-cysteinylglycine [cytoplasm] + H+ [cytoplasm] + phosphate [cytoplasm]. L-cysteinylglycine transport via ABC system, periplasmatic, no gene assigned.
- Chloride [extracellular] ⇌ Chloride [periplasm]. Chloride diffusion extracellular to periplasm, no gene assigned.
- 2 Chloride [periplasm] + H+ [cytoplasm] ⇌ 2 Chloride [cytoplasm] + H+ [periplasm]. Chloride/proton antiport, periplasmatic, no gene assigned.
- Chloride [periplasm] → Chloride [cytoplasm]. Chloride uptake extracellular irreversible, periplasmatic, no gene assigned.
- CO2 [extracellular] ⇌ CO2 [periplasm]. carbon dioxide diffusion extracellular to periplasm, no gene assigned.
- CO2 [periplasm] ⇌ CO2 [cytoplasm]. CO2 Transporter via Diffusion, periplasmatic, no gene assigned.
- Co2+ [extracellular] ⇌ Co2+ [periplasm]. Co2+ diffusion extracellular to periplasm, no gene assigned.
- Co2+ [cytoplasm] ⇌ Co2+ [periplasm]. cobalt transport in/out via permease (no H+), periplasmatic, no gene assigned.
- chromate [cytoplasm] + H+ [periplasm] ⇌ chromate [periplasm] + H+ [cytoplasm]. chromate transport out via proton antiport, periplasmatic, no gene assigned.
- chromate [extracellular] ⇌ chromate [periplasm]. chromate diffusion extracellular to periplasm, no gene assigned.
- crotonobetaine [extracellular] ⇌ crotonobetaine [periplasm]. crotonobetaine diffusion extracellular to periplasm, no gene assigned.
- ATP [cytoplasm] + crotonobetaine [periplasm] + H2O [cytoplasm] → ADP [cytoplasm] + crotonobetaine [cytoplasm] + H+ [cytoplasm] + phosphate [cytoplasm]. Crotono-betaine ABC transport, periplasmatic, no gene assigned.
- Cu2+ [extracellular] ⇌ Cu2+ [periplasm]. Cu2+ diffusion extracellular to periplasm, no gene assigned.
- ATP [cytoplasm] + Cu2+ [periplasm] + H2O [cytoplasm] → ADP [cytoplasm] + Cu2+ [cytoplasm] + H+ [cytoplasm] + phosphate [cytoplasm]. Copper transport via ABC system, periplasmatic, no gene assigned.
- ATP [cytoplasm] + Cu2+ [cytoplasm] + H2O [cytoplasm] → ADP [cytoplasm] + Cu2+ [periplasm] + H+ [cytoplasm] + phosphate [cytoplasm]. Copper export via ATPase, periplasmatic, no gene assigned.
- Cytidine [extracellular] ⇌ Cytidine [periplasm]. Cytidine diffusion extracellular to periplasm, no gene assigned.
- Cytidine [periplasm] + H+ [periplasm] ⇌ Cytidine [cytoplasm] + H+ [cytoplasm]. Cytidine Transport in via Proton Symport, Reversible, periplasmatic, no gene assigned.
- 2-deoxyadenosine [extracellular] ⇌ 2-deoxyadenosine [periplasm]. 2-deoxyadenosine diffusion extracellular to periplasm, no gene assigned.
- 2-deoxyadenosine [periplasm] + H+ [periplasm] ⇌ 2-deoxyadenosine [cytoplasm] + H+ [cytoplasm]. deoxyadenosine transport in via proton symport reversible, periplasmatic, no gene assigned.
- Deoxycytidine [extracellular] ⇌ Deoxycytidine [periplasm]. Deoxycytidine diffusion extracellular to periplasm, no gene assigned.
- Deoxycytidine [periplasm] + H+ [periplasm] ⇌ Deoxycytidine [cytoplasm] + H+ [cytoplasm]. deoxycytidine transport in via proton symport reversible, periplasmatic, no gene assigned.
- laurate [extracellular] ⇌ laurate [periplasm]. laurate diffusion extracellular to periplasm, no gene assigned.
- laurate [periplasm] ⇌ laurate [cytoplasm]. Fatty acid (dodecanoate) transport via facilitated irreversible diffusion, periplasmatic, no gene assigned.
- Deoxyguanosine [extracellular] ⇌ Deoxyguanosine [periplasm]. Deoxyguanosine diffusion extracellular to periplasm, no gene assigned.
- Deoxyguanosine [periplasm] + H+ [periplasm] ⇌ Deoxyguanosine [cytoplasm] + H+ [cytoplasm]. Deoxyguanosine transport via proton symport reversible, periplasmatic, no gene assigned.
- Deoxyinosine [extracellular] ⇌ Deoxyinosine [periplasm]. Deoxyinosine diffusion extracellular to periplasm, no gene assigned.
- Deoxyinosine [periplasm] + H+ [periplasm] → Deoxyinosine [cytoplasm] + H+ [cytoplasm]. deoxyinosine transport in via proton symport, periplasmatic, no gene assigned.
- Deoxyuridine [extracellular] ⇌ Deoxyuridine [periplasm]. Deoxyuridine diffusion extracellular to periplasm, no gene assigned.
- Deoxyuridine [periplasm] + H+ [periplasm] → Deoxyuridine [cytoplasm] + H+ [cytoplasm]. deoxyuridine transport in via proton symport, periplasmatic, no gene assigned.
- Ethanol [extracellular] ⇌ Ethanol [periplasm]. ethanol diffusion extracellular to periplasm, no gene assigned.
- Ethanol [periplasm] + H+ [periplasm] ⇌ Ethanol [cytoplasm] + H+ [cytoplasm]. ethanol reversible transport via proton symport, periplasmatic, no gene assigned.
- Fe2+ [extracellular] ⇌ Fe2+ [periplasm]. Fe2+ diffusion extracellular to periplasm, no gene assigned.
- Fe2+ [periplasm] → Fe2+ [cytoplasm]. Transport of Iron (Fe2+) , periplasmatic, no gene assigned.
- Fe3+ [extracellular] ⇌ Fe3+ [periplasm]. Fe3+ diffusion extracellular to periplasm, no gene assigned.
- ATP [cytoplasm] + Fe3+ [periplasm] + H2O [cytoplasm] → ADP [cytoplasm] + Fe3+ [cytoplasm] + H+ [cytoplasm] + phosphate [cytoplasm]. iron (III) transport via ABC system, periplasmatic (EC 3.6.3.30), no gene assigned.
- Formate [extracellular] ⇌ Formate [periplasm]. Formate diffusion extracellular to periplasm, no gene assigned.
- Formate [periplasm] ⇌ Formate [cytoplasm]. formate transport via diffusion, periplasmatic, no gene assigned.
- Formate [cytoplasm] + oxalate(2-) [periplasm] ⇌ Formate [periplasm] + oxalate(2-) [cytoplasm]. OxalateFormate antiporter, periplasmatic, no gene assigned.
- L-fucose [extracellular] ⇌ L-fucose [periplasm]. L-fucose diffusion extracellular to periplasm, no gene assigned.
- L-fucose [periplasm] + H+ [periplasm] ⇌ L-fucose [cytoplasm] + H+ [cytoplasm]. L-fucose transport via proton symport, periplasmatic, no gene assigned.
- Fumarate [extracellular] ⇌ Fumarate [periplasm]. Fumarate diffusion extracellular to periplasm, no gene assigned.
- Fumarate [periplasm] + H+ [periplasm] → Fumarate [cytoplasm] + H+ [cytoplasm]. fumarate irreversible transport via symport, periplasmatic, no gene assigned.
- D-Galacturonate [cytoplasm] + H+ [cytoplasm] ⇌ D-Galacturonate [periplasm] + H+ [periplasm]. galacturonate transport in via proton symport, periplasmatic, no gene assigned.
- D-Galacturonate [extracellular] ⇌ D-Galacturonate [periplasm]. D-Galacturonate diffusion extracellular to periplasm, no gene assigned.
- gamma-butyrobetaine [extracellular] ⇌ gamma-butyrobetaine [periplasm]. gamma-butyrobetaine diffusion extracellular to periplasm, no gene assigned.
- ATP [cytoplasm] + gamma-butyrobetaine [periplasm] + H2O [cytoplasm] → ADP [cytoplasm] + gamma-butyrobetaine [cytoplasm] + H+ [cytoplasm] + phosphate [cytoplasm]. gbbtn[c] ABC transport, periplasmatic, no gene assigned.
- glycolaldehyde [extracellular] ⇌ glycolaldehyde [periplasm]. glycolaldehyde diffusion extracellular to periplasm, no gene assigned.
- glycolaldehyde [periplasm] ⇌ glycolaldehyde [cytoplasm]. Glycoaldehydye reversible transport, periplasmatic, no gene assigned.
- D-glucuronate [extracellular] ⇌ D-glucuronate [periplasm]. D-glucuronate diffusion extracellular to periplasm, no gene assigned.
- D-glucuronate [periplasm] + H+ [periplasm] ⇌ D-glucuronate [cytoplasm] + H+ [cytoplasm]. glucuronate transport in via proton symport, periplasmatic, no gene assigned.
- L-glutamate [extracellular] ⇌ L-glutamate [periplasm]. L-glutamate diffusion extracellular to periplasm, no gene assigned.
- L-glutamate [periplasm] + H+ [periplasm] ⇌ L-glutamate [cytoplasm] + H+ [cytoplasm]. L-glutamate transport via proton symport, reversible, periplasmatic, no gene assigned.
- L-glutamate [periplasm] + Sodium [periplasm] → L-glutamate [cytoplasm] + Sodium [cytoplasm]. Major Facilitator (Mfs) Tcdb:2.A.18.6.3, periplasmatic, no gene assigned.
- Glycyl-L-asparagine [extracellular] ⇌ Glycyl-L-asparagine [periplasm]. Glycyl-L-asparagine diffusion extracellular to periplasm, no gene assigned.
- ATP [cytoplasm] + Glycyl-L-asparagine [periplasm] + H2O [cytoplasm] → ADP [cytoplasm] + Glycyl-L-asparagine [cytoplasm] + H+ [cytoplasm] + phosphate [cytoplasm]. Glycyl-L-asparagine transport via ABC system, periplasmatic, no gene assigned.
- Glycyl-L-aspartate [extracellular] ⇌ Glycyl-L-aspartate [periplasm]. Glycyl-L-aspartate diffusion extracellular to periplasm, no gene assigned.
- ATP [cytoplasm] + Glycyl-L-aspartate [periplasm] + H2O [cytoplasm] → ADP [cytoplasm] + Glycyl-L-aspartate [cytoplasm] + H+ [cytoplasm] + phosphate [cytoplasm]. Glycyl-L-aspartate transport via ABC system, periplasmatic, no gene assigned.
- glycine betaine [extracellular] ⇌ glycine betaine [periplasm]. glycine betaine diffusion extracellular to periplasm, no gene assigned.
- ATP [cytoplasm] + glycine betaine [periplasm] + H2O [cytoplasm] → ADP [cytoplasm] + glycine betaine [cytoplasm] + H+ [cytoplasm] + phosphate [cytoplasm]. Glycine betaine transport via ABC system, periplasmatic, no gene assigned.
- Gly-Cys [extracellular] ⇌ Gly-Cys [periplasm]. Gly-Cys diffusion extracellular to periplasm, no gene assigned.
- ATP [cytoplasm] + Gly-Cys [periplasm] + H2O [cytoplasm] → ADP [cytoplasm] + Gly-Cys [cytoplasm] + H+ [cytoplasm] + phosphate [cytoplasm]. Gly-Cys ABC transporter, periplasmatic, no gene assigned.
- Glycerol [extracellular] ⇌ Glycerol [periplasm]. Glycerol diffusion extracellular to periplasm, no gene assigned.
- Glycerol [cytoplasm] ⇌ Glycerol [periplasm]. Glycerol Transport via Channel, periplasmatic, no gene assigned.
- Glycyl-L-glutamine [extracellular] ⇌ Glycyl-L-glutamine [periplasm]. Glycyl-L-glutamine diffusion extracellular to periplasm, no gene assigned.
- ATP [cytoplasm] + Glycyl-L-glutamine [periplasm] + H2O [cytoplasm] → ADP [cytoplasm] + Glycyl-L-glutamine [cytoplasm] + H+ [cytoplasm] + phosphate [cytoplasm]. Glycyl-L-glutamine transport via ABC system, periplasmatic, no gene assigned.
- Glycyl-L-glutamate [extracellular] ⇌ Glycyl-L-glutamate [periplasm]. Glycyl-L-glutamate diffusion extracellular to periplasm, no gene assigned.
- ATP [cytoplasm] + Glycyl-L-glutamate [periplasm] + H2O [cytoplasm] → ADP [cytoplasm] + Glycyl-L-glutamate [cytoplasm] + H+ [cytoplasm] + phosphate [cytoplasm]. Glycyl-L-glutamate transport via ABC system, periplasmatic, no gene assigned.
- Glycylleucine [extracellular] ⇌ Glycylleucine [periplasm]. Glycylleucine diffusion extracellular to periplasm, no gene assigned.
- Glycylleucine [periplasm] + H+ [periplasm] → Glycylleucine [cytoplasm] + H+ [cytoplasm]. Transport of Glycylleucine by the Apical Pept1 Amino Acid Transporters, periplasmatic, no gene assigned.
- Glycyl-L-methionine [extracellular] ⇌ Glycyl-L-methionine [periplasm]. Glycyl-L-methionine diffusion extracellular to periplasm, no gene assigned.
- ATP [cytoplasm] + Glycyl-L-methionine [periplasm] + H2O [cytoplasm] → ADP [cytoplasm] + Glycyl-L-methionine [cytoplasm] + H+ [cytoplasm] + phosphate [cytoplasm]. Glycyl-L-methionine transport via ABC system, periplasmatic, no gene assigned.
- Glycylphenylalanine [extracellular] ⇌ Glycylphenylalanine [periplasm]. Glycylphenylalanine diffusion extracellular to periplasm, no gene assigned.
- ATP [cytoplasm] + Glycylphenylalanine [periplasm] + H2O [cytoplasm] → ADP [cytoplasm] + Glycylphenylalanine [cytoplasm] + H+ [cytoplasm] + phosphate [cytoplasm]. Glycyl-L-phenylalanine transport via ABC system, periplasmatic, no gene assigned.
- Glycylproline [extracellular] ⇌ Glycylproline [periplasm]. Glycylproline diffusion extracellular to periplasm, no gene assigned.
- ATP [cytoplasm] + Glycylproline [periplasm] + H2O [cytoplasm] → ADP [cytoplasm] + Glycylproline [cytoplasm] + H+ [cytoplasm] + phosphate [cytoplasm]. Glycyl-L-proline transport via ABC system, periplasmatic, no gene assigned.
- Glycyl-L-tyrosine [extracellular] ⇌ Glycyl-L-tyrosine [periplasm]. Glycyl-L-tyrosine diffusion extracellular to periplasm, no gene assigned.
- ATP [cytoplasm] + Glycyl-L-tyrosine [periplasm] + H2O [cytoplasm] → ADP [cytoplasm] + Glycyl-L-tyrosine [cytoplasm] + H+ [cytoplasm] + phosphate [cytoplasm]. Glycyl-L-tyrosine transport via ABC system, periplasmatic, no gene assigned.
- H2O [extracellular] ⇌ H2O [periplasm]. Water diffusion extracellular to periplasm, no gene assigned.
- H2O [periplasm] ⇌ H2O [cytoplasm]. H2O Transport via Diffusion, periplasmatic, no gene assigned.
- ATP [cytoplasm] + H2O [cytoplasm] + Hg2+ [cytoplasm] → ADP [cytoplasm] + H+ [cytoplasm] + Hg2+ [periplasm] + phosphate [cytoplasm]. Mercury (Hg+2) ABC transporter, periplasmatic, no gene assigned.
- Hg2+ [extracellular] ⇌ Hg2+ [periplasm]. Hg2+ diffusion extracellular to periplasm, no gene assigned.
- H+ [extracellular] ⇌ H+ [periplasm]. proton diffusion extracellular to periplasm, no gene assigned.
- L-isoleucine [extracellular] ⇌ L-isoleucine [periplasm]. L-isoleucine diffusion extracellular to periplasm, no gene assigned.
- H+ [periplasm] + L-isoleucine [periplasm] ⇌ H+ [cytoplasm] + L-isoleucine [cytoplasm]. L-isoleucine reversible transport via proton symport, periplasmatic, no gene assigned.
- Inosine [extracellular] ⇌ Inosine [periplasm]. Inosine diffusion extracellular to periplasm, no gene assigned.
- H+ [periplasm] + Inosine [periplasm] ⇌ H+ [cytoplasm] + Inosine [cytoplasm]. Inosine Transport in via Proton Symport, Reversible, periplasmatic, no gene assigned.
- D-lactate [extracellular] ⇌ D-lactate [periplasm]. D-lactate diffusion extracellular to periplasm, no gene assigned.
- H+ [periplasm] + D-lactate [periplasm] ⇌ H+ [cytoplasm] + D-lactate [cytoplasm]. D-Lactate Transport via Proton Symport, periplasmatic, no gene assigned.
- L-lysine [extracellular] ⇌ L-lysine [periplasm]. L-lysine diffusion extracellular to periplasm, no gene assigned.
- H+ [periplasm] + L-lysine [cytoplasm] ⇌ H+ [cytoplasm] + L-lysine [periplasm]. L-lysine transport out via proton antiport reversible, periplasmatic, no gene assigned.
- D-Malate [extracellular] ⇌ D-Malate [periplasm]. D-malate diffusion extracellular to periplasm, no gene assigned.
- H+ [periplasm] + D-Malate [periplasm] ⇌ H+ [cytoplasm] + D-Malate [cytoplasm]. D-malate reversible transport via proton symport, periplasmatic, no gene assigned.
- L-methionyl-L-alanine [extracellular] ⇌ L-methionyl-L-alanine [periplasm]. L-methionyl-L-alanine diffusion extracellular to periplasm, no gene assigned.
- ATP [cytoplasm] + H2O [cytoplasm] + L-methionyl-L-alanine [periplasm] → ADP [cytoplasm] + H+ [cytoplasm] + L-methionyl-L-alanine [cytoplasm] + phosphate [cytoplasm]. L-methionyl-L-alanine transport via ABC system, periplasmatic, no gene assigned.
- magnesium [extracellular] ⇌ magnesium [periplasm]. magnesium diffusion extracellular to periplasm, no gene assigned.
- ATP [cytoplasm] + H2O [cytoplasm] + magnesium [periplasm] → ADP [cytoplasm] + H+ [cytoplasm] + magnesium [cytoplasm] + phosphate [cytoplasm]. magnesium transport via ABC system, periplasmatic, no gene assigned.
- magnesium [cytoplasm] ⇌ magnesium [periplasm]. magnesium transport in/out via permease (no H+), periplasmatic, no gene assigned.
- Mn2+ [extracellular] ⇌ Mn2+ [periplasm]. Mn2+ diffusion extracellular to periplasm, no gene assigned.
- H+ [periplasm] + Mn2+ [periplasm] → H+ [cytoplasm] + Mn2+ [cytoplasm]. manganese transport in via proton symport, periplasmatic, no gene assigned.
- Sodium [extracellular] ⇌ Sodium [periplasm]. Sodium diffusion extracellular to periplasm, no gene assigned.
- H+ [cytoplasm] + Nicotinate [cytoplasm] ⇌ H+ [periplasm] + Nicotinate [periplasm]. Nicotinic acid transport by proton symport reversible, periplasmatic, no gene assigned.
- Nicotinate [extracellular] ⇌ Nicotinate [periplasm]. Nicotinate diffusion extracellular to periplasm, no gene assigned.
- H+ [periplasm] + Sodium [cytoplasm] ⇌ H+ [cytoplasm] + Sodium [periplasm]. Sodium Proton Antiporter (H:Na Is 1:1), periplasmatic, no gene assigned.
- Ammonium [periplasm] ⇌ Ammonium [cytoplasm]. Transport of Ammonium ion, periplasmatic, no gene assigned.
- Ammonium [extracellular] ⇌ Ammonium [periplasm]. Ammonium diffusion extracellular to periplasm, no gene assigned.
- Nitrite [extracellular] ⇌ Nitrite [periplasm]. Nitrite diffusion extracellular to periplasm, no gene assigned.
- H+ [periplasm] + Nitrite [periplasm] → H+ [cytoplasm] + Nitrite [cytoplasm]. nitrite transport in via proton symport, irreversible, periplasmatic, no gene assigned.
- Nitrate [extracellular] ⇌ Nitrate [periplasm]. Nitrate diffusion extracellular to periplasm, no gene assigned.
- ATP [cytoplasm] + H2O [cytoplasm] + Nitrate [periplasm] → ADP [cytoplasm] + H+ [cytoplasm] + Nitrate [cytoplasm] + phosphate [cytoplasm]. nitrate transport via ABC system, periplasmatic (EC 3.6.3.26), no gene assigned.
- H+ [periplasm] + Nitrate [periplasm] → H+ [cytoplasm] + Nitrate [cytoplasm]. nitrate transport in via proton symport, periplasmatic, no gene assigned.
- O2 [periplasm] → O2 [cytoplasm]. O2 transport in via diffusion, periplasmatic, no gene assigned.
- O2 [extracellular] ⇌ O2 [periplasm]. O2 diffusion extracellular to periplasm, no gene assigned.
- oxalate(2-) [extracellular] ⇌ oxalate(2-) [periplasm]. oxalate(2-) diffusion extracellular to periplasm, no gene assigned.
- Lead [extracellular] ⇌ Lead [periplasm]. Lead diffusion extracellular to periplasm, no gene assigned.
- ATP [cytoplasm] + H2O [cytoplasm] + Lead [cytoplasm] → ADP [cytoplasm] + H+ [cytoplasm] + Lead [periplasm] + phosphate [cytoplasm]. Lead (Pb+2) ABC transporter, periplasmatic, no gene assigned.
- Protoheme [extracellular] ⇌ Protoheme [periplasm]. Protoheme diffusion extracellular to periplasm, no gene assigned.
- ATP [cytoplasm] + H2O [cytoplasm] + Protoheme [periplasm] → ADP [cytoplasm] + H+ [cytoplasm] + Protoheme [cytoplasm] + phosphate [cytoplasm]. Heme transport via ABC system, periplasmatic, no gene assigned.
- L-phenylalanine [extracellular] ⇌ L-phenylalanine [periplasm]. L-phenylalanine diffusion extracellular to periplasm, no gene assigned.
- H+ [periplasm] + L-phenylalanine [periplasm] ⇌ H+ [cytoplasm] + L-phenylalanine [cytoplasm]. L-phenylalanine reversible transport via proton symport, periplasmatic, no gene assigned.
- ATP [cytoplasm] + H2O [cytoplasm] + phosphate [periplasm] → ADP [cytoplasm] + H+ [cytoplasm] + 2 phosphate [cytoplasm]. phosphate transport via ABC system, periplasmatic, no gene assigned.
- H+ [periplasm] + phosphate [periplasm] → H+ [cytoplasm] + phosphate [cytoplasm]. PIt6b irreversible, periplasmatic, no gene assigned.
- 3 Sodium [periplasm] + phosphate [periplasm] → 3 Sodium [cytoplasm] + phosphate [cytoplasm]. PIt7ir, periplasmatic, no gene assigned.
- phosphate [extracellular] ⇌ phosphate [periplasm]. hydrogenphosphate diffusion extracellular to periplasm, no gene assigned.
- H+ [cytoplasm] + Propionate [cytoplasm] ⇌ H+ [periplasm] + Propionate [periplasm]. Propionate transport via proton symport reversible, periplasmatic, no gene assigned.
- Propionate [extracellular] ⇌ Propionate [periplasm]. propionate diffusion extracellular to periplasm, no gene assigned.
- H+ [cytoplasm] + Diphosphate [cytoplasm] → H+ [periplasm] + Diphosphate [periplasm]. Diphosphate export via proton symport, periplasmatic, no gene assigned.
- Diphosphate [extracellular] ⇌ Diphosphate [periplasm]. Diphosphate diffusion extracellular to periplasm, no gene assigned.
- ATP [cytoplasm] + H2O [cytoplasm] + Phosphonate [periplasm] ⇌ ADP [cytoplasm] + H+ [cytoplasm] + phosphate [cytoplasm] + Phosphonate [cytoplasm]. phosphonate transport via ABC system, periplasmatic, no gene assigned.
- L-proline [extracellular] ⇌ L-proline [periplasm]. L-proline diffusion extracellular to periplasm, no gene assigned.
- Sodium [periplasm] + L-proline [periplasm] → Sodium [cytoplasm] + L-proline [cytoplasm]. Na+/Proline-L Symporter, periplasmatic, no gene assigned.
- Putrescine [extracellular] ⇌ Putrescine [periplasm]. Putrescine diffusion extracellular to periplasm, no gene assigned.
- ATP [cytoplasm] + H2O [cytoplasm] + Putrescine [periplasm] → ADP [cytoplasm] + H+ [cytoplasm] + phosphate [cytoplasm] + Putrescine [cytoplasm]. Putrescine-ABC transport, periplasmatic (EC 3.6.3.31), no gene assigned.
- Pyridoxal [extracellular] ⇌ Pyridoxal [periplasm]. Pyridoxal diffusion extracellular to periplasm, no gene assigned.
- Pyridoxal [periplasm] ⇌ Pyridoxal [cytoplasm]. Transport of Pyridoxal , periplasmatic, no gene assigned.
- Riboflavin [extracellular] ⇌ Riboflavin [periplasm]. Riboflavin diffusion extracellular to periplasm, no gene assigned.
- H+ [periplasm] + Riboflavin [periplasm] ⇌ H+ [cytoplasm] + Riboflavin [cytoplasm]. riboflavin transport in via proton symport reversible, periplasmatic, no gene assigned.
- L-Rhamnose [extracellular] ⇌ L-Rhamnose [periplasm]. L-Rhamnose diffusion extracellular to periplasm, no gene assigned.
- H+ [periplasm] + L-Rhamnose [periplasm] ⇌ H+ [cytoplasm] + L-Rhamnose [cytoplasm]. L-rhamnose transport via proton symport, periplasmatic, no gene assigned.
- Siroheme [extracellular] ⇌ Siroheme [periplasm]. Siroheme diffusion extracellular to periplasm, no gene assigned.
- ATP [cytoplasm] + H2O [cytoplasm] + Siroheme [periplasm] → ADP [cytoplasm] + H+ [cytoplasm] + phosphate [cytoplasm] + Siroheme [cytoplasm]. Siroheme transport via ABC system, periplasmatic, no gene assigned.
- sulfate [extracellular] ⇌ sulfate [periplasm]. sulfate diffusion extracellular to periplasm, no gene assigned.
- H+ [periplasm] + sulfate [periplasm] ⇌ H+ [cytoplasm] + sulfate [cytoplasm]. sulfate transport in via proton symport, periplasmatic, no gene assigned.
- Spermidine [extracellular] ⇌ Spermidine [periplasm]. Spermidine diffusion extracellular to periplasm, no gene assigned.
- ATP [cytoplasm] + H2O [cytoplasm] + Spermidine [periplasm] → ADP [cytoplasm] + H+ [cytoplasm] + phosphate [cytoplasm] + Spermidine [cytoplasm]. spermidine transport via ABC system, periplasmatic (EC 3.6.3.31), no gene assigned.
- Succinate [extracellular] ⇌ Succinate [periplasm]. Succinate diffusion extracellular to periplasm, no gene assigned.
- H+ [periplasm] + Succinate [periplasm] ⇌ H+ [cytoplasm] + Succinate [cytoplasm]. succinate transport via proton symport, periplasmatic, no gene assigned.
- Taurine [extracellular] ⇌ Taurine [periplasm]. Taurine diffusion extracellular to periplasm, no gene assigned.
- ATP [cytoplasm] + H2O [cytoplasm] + Taurine [periplasm] → ADP [cytoplasm] + H+ [cytoplasm] + phosphate [cytoplasm] + Taurine [cytoplasm]. taurine transport via ABC system, periplasmatic (EC 3.6.3.36), no gene assigned.
- Thiamin [extracellular] ⇌ Thiamin [periplasm]. Thiamin diffusion extracellular to periplasm, no gene assigned.
- H+ [cytoplasm] + Thiamin [periplasm] ⇌ H+ [periplasm] + Thiamin [cytoplasm]. Thiamine Transport in via Proton Antiport, periplasmatic, no gene assigned.
- L-threonine [extracellular] ⇌ L-threonine [periplasm]. L-threonine diffusion extracellular to periplasm, no gene assigned.
- H+ [periplasm] + L-threonine [periplasm] ⇌ H+ [cytoplasm] + L-threonine [cytoplasm]. L-threonine reversible transport via proton symport, periplasmatic, no gene assigned.
- Thymidine [extracellular] ⇌ Thymidine [periplasm]. Thymidine diffusion extracellular to periplasm, no gene assigned.
- H+ [periplasm] + Thymidine [periplasm] ⇌ H+ [cytoplasm] + Thymidine [cytoplasm]. Thymidine Transport in via Proton Symport Reversible, periplasmatic, no gene assigned.
- L-tryptophan [extracellular] ⇌ L-tryptophan [periplasm]. L-tryptophan diffusion extracellular to periplasm, no gene assigned.
- H+ [periplasm] + L-tryptophan [periplasm] ⇌ H+ [cytoplasm] + L-tryptophan [cytoplasm]. L-tryptophan reversible transport via proton symport, periplasmatic, no gene assigned.
- Uridine [extracellular] ⇌ Uridine [periplasm]. Uridine diffusion extracellular to periplasm, no gene assigned.
- H+ [periplasm] + Uridine [periplasm] ⇌ H+ [cytoplasm] + Uridine [cytoplasm]. Uridine Transport in via Proton Symport Reversible, periplasmatic, no gene assigned.
- L-valine [extracellular] ⇌ L-valine [periplasm]. L-valine diffusion extracellular to periplasm, no gene assigned.
- H+ [periplasm] + L-valine [periplasm] ⇌ H+ [cytoplasm] + L-valine [cytoplasm]. L-valine reversible transport via proton symport, periplasmatic, no gene assigned.
- Xanthine [extracellular] ⇌ Xanthine [periplasm]. Xanthine diffusion extracellular to periplasm, no gene assigned.
- H+ [periplasm] + Xanthine [periplasm] → H+ [cytoplasm] + Xanthine [cytoplasm]. xanthine transport in via proton symport, periplasmatic, no gene assigned.
- aldehydo-D-xylose [extracellular] ⇌ aldehydo-D-xylose [periplasm]. aldehydo-D-xylose diffusion extracellular to periplasm, no gene assigned.
- aldehydo-D-xylose [periplasm] ⇌ aldehydo-D-xylose [cytoplasm]. D-Xylose Reversible Transport, periplasmatic, no gene assigned.